One subsystem of YL58 (AGStecher/OMM12-Resource), a genome-scale metabolic model of Blautia producta: 3 reactions and 1 gene.

reaction | equation | compartment | EC | gene rule | PMID
3-oxoadipate:NAD+ oxidoreductase | H+ + NADH + Maleylacetate -> NAD + 3-Oxoadipate | cytosol | 1.3.1.32 | QQQ94016_1 | -
3-oxoadipate:NADP+ oxidoreductase | H+ + NADPH + Maleylacetate -> NADP + 3-Oxoadipate | cytosol | 1.3.1.32 | QQQ94016_1 | -
maleylacetate reductase | H+ + NADH + 5-Methylmaleylacetate -> NAD + 2-Methyl-3-oxoadipate | cytosol | 1.3.1.32 | QQQ94016_1 | -

Subsystem: 3-chlorocatechol degradation II (ortho)